iUTI89_1310 (pascalaldo/bigg_models_data): Transport, Inner Membrane (part 1 of 2)
Organism: an organism or community that the file does not name
325 reactions and 231 genes.

1. 1,2 diacylglycerol transport via flipping (periplasm to cytoplasm, n-C12:0) (12DGR120tipp)
   1,2-Diacyl-sn-glycerol (didodecanoyl, n-C12:0) [periplasm] → 1,2-Diacyl-sn-glycerol (didodecanoyl, n-C12:0) [cytosol]

2. 1,2 diacylglycerol transport via flipping (periplasm to cytoplasm, n-C14:0) (12DGR140tipp)
   1,2-Diacyl-sn-glycerol (ditetradecanoyl, n-C14:0) [periplasm] → 1,2-Diacyl-sn-glycerol (ditetradecanoyl, n-C14:0) [cytosol]

3. 1,2 diacylglycerol transport via flipping (periplasm to cytoplasm, n-C14:1) (12DGR141tipp)
   1,2-Diacyl-sn-glycerol (ditetradec-7-enoyl, n-C14:1) [periplasm] → 1,2-Diacyl-sn-glycerol (ditetradec-7-enoyl, n-C14:1) [cytosol]

4. 1,2 diacylglycerol transport via flipping (periplasm to cytoplasm, n-C16:0) (12DGR160tipp)
   1,2-Diacyl-sn-glycerol (dihexadecanoyl, n-C16:0) [periplasm] → 1,2-Diacyl-sn-glycerol (dihexadecanoyl, n-C16:0) [cytosol]

5. 1,2 diacylglycerol transport via flipping (periplasm to cytoplasm, n-C16:1) (12DGR161tipp)
   1,2-Diacyl-sn-glycerol (dihexadec-9-enoyl, n-C16:1) [periplasm] → 1,2-Diacyl-sn-glycerol (dihexadec-9-enoyl, n-C16:1) [cytosol]

6. 1,2 diacylglycerol transport via flipping (periplasm to cytoplasm, n-C18:0) (12DGR180tipp)
   1,2-Diacyl-sn-glycerol (dioctadecanoyl, n-C18:0) [periplasm] → 1,2-Diacyl-sn-glycerol (dioctadecanoyl, n-C18:0) [cytosol]

7. 1,2 diacylglycerol transport via flipping (periplasm to cytoplasm, n-C18:1) (12DGR181tipp)
   1,2-Diacyl-sn-glycerol (dioctadec-11-enoyl, n-C18:1) [periplasm] → 1,2-Diacyl-sn-glycerol (dioctadec-11-enoyl, n-C18:1) [cytosol]

8. (R)-Propane-1,2-diol facilitated transport (periplasm) (12PPDRtpp)
   (R)-Propane-1,2-diol [periplasm] ⇌ (R)-Propane-1,2-diol [cytosol]

9. (S)-Propane-1,2-diol facilitated transport (periplasm) (12PPDStpp)
   (S)-Propane-1,2-diol [periplasm] ⇌ (S)-Propane-1,2-diol [cytosol]

10. 1,4-alpha-D-glucan transport via ABC system (periplasm) (14GLUCANabcpp)
   1,4-alpha-D-glucan [periplasm] + ATP [cytosol] + H2O [cytosol] → Phosphate [cytosol] + 1,4-alpha-D-glucan [cytosol] + H+ [cytosol] + ADP [cytosol]
   Genes: UTI89_C4604 and UTI89_C4603 and UTI89_C4602 and UTI89_C4605

11. 2,3-diaminopropionate transport in via proton symport (23DAPPAt2pp)
   2,3-diaminopropionate [periplasm] + H+ [periplasm] → 2,3-diaminopropionate [cytosol] + H+ [cytosol]

12. 2-Acyl-sn-glycero-3-phosphatidate (n-C12:0) transporter via facilitated diffusion (periplasm) (2AGPA120tipp)
   2-dodecanoyl-sn-glycerol 3-phosphate [periplasm] → 2-dodecanoyl-sn-glycerol 3-phosphate [cytosol]
   Genes: UTI89_C3239

13. 2-Acyl-sn-glycero-3-phosphatidate (n-C14:0) transporter via facilitated diffusion (periplasm) (2AGPA140tipp)
   2-tetradecanoyl-sn-glycerol 3-phosphate [periplasm] → 2-tetradecanoyl-sn-glycerol 3-phosphate [cytosol]
   Genes: UTI89_C3239

14. 2-Acyl-sn-glycero-3-phosphatidate (n-C14:1) transporter via facilitated diffusion (periplasm) (2AGPA141tipp)
   2-tetradec-7-enoyl-sn-glycerol 3-phosphate [periplasm] → 2-tetradec-7-enoyl-sn-glycerol 3-phosphate [cytosol]
   Genes: UTI89_C3239

15. 2-Acyl-sn-glycero-3-phosphatidate (n-C16:0) transporter via facilitated diffusion (periplasm) (2AGPA160tipp)
   2-hexadecanoyl-sn-glycerol 3-phosphate [periplasm] → 2-hexadecanoyl-sn-glycerol 3-phosphate [cytosol]
   Genes: UTI89_C3239

16. 2-Acyl-sn-glycero-3-phosphatidate (n-C16:1) transporter via facilitated diffusion (periplasm) (2AGPA161tipp)
   2-hexadec-9-enoyl-sn-glycerol 3-phosphate [periplasm] → 2-hexadec-9-enoyl-sn-glycerol 3-phosphate [cytosol]
   Genes: UTI89_C3239

17. 2-Acyl-sn-glycero-3-phosphatidate (n-C18:0) transporter via facilitated diffusion (periplasm) (2AGPA180tipp)
   2-octadecanoyl-sn-glycerol 3-phosphate [periplasm] → 2-octadecanoyl-sn-glycerol 3-phosphate [cytosol]
   Genes: UTI89_C3239

18. 2-Acyl-sn-glycero-3-phosphatidate (n-C18:1) transporter via facilitated diffusion (periplasm) (2AGPA181tipp)
   2-octadec-11-enoyl-sn-glycerol 3-phosphate [periplasm] → 2-octadec-11-enoyl-sn-glycerol 3-phosphate [cytosol]
   Genes: UTI89_C3239

19. 2-Acyl-sn-glycero-3-phosphoethanolamine (n-C12:0) transporter via facilitated diffusion (periplasm) (2AGPE120tipp)
   2-Acyl-sn-glycero-3-phosphoethanolamine (n-C12:0) [periplasm] → 2-Acyl-sn-glycero-3-phosphoethanolamine (n-C12:0) [cytosol]
   Genes: UTI89_C3239

20. 2-Acyl-sn-glycero-3-phosphoethanolamine (n-C14:0) transporter via facilitated diffusion (periplasm) (2AGPE140tipp)
   2-Acyl-sn-glycero-3-phosphoethanolamine (n-C14:0) [periplasm] → 2-Acyl-sn-glycero-3-phosphoethanolamine (n-C14:0) [cytosol]
   Genes: UTI89_C3239

21. 2-Acyl-sn-glycero-3-phosphoethanolamine (n-C14:1) transporter via facilitated diffusion (periplasm) (2AGPE141tipp)
   2-Acyl-sn-glycero-3-phosphoethanolamine (n-C14:1) [periplasm] → 2-Acyl-sn-glycero-3-phosphoethanolamine (n-C14:1) [cytosol]
   Genes: UTI89_C3239

22. 2-Acyl-sn-glycero-3-phosphoethanolamine (n-C16:0) transporter via facilitated diffusion (periplasm) (2AGPE160tipp)
   2-Acyl-sn-glycero-3-phosphoethanolamine (n-C16:0) [periplasm] → 2-Acyl-sn-glycero-3-phosphoethanolamine (n-C16:0) [cytosol]
   Genes: UTI89_C3239

23. 2-Acyl-sn-glycero-3-phosphoethanolamine (n-C16:1) transporter via facilitated diffusion (periplasm) (2AGPE161tipp)
   2-Acyl-sn-glycero-3-phosphoethanolamine (n-C16:1) [periplasm] → 2-Acyl-sn-glycero-3-phosphoethanolamine (n-C16:1) [cytosol]
   Genes: UTI89_C3239

24. 2-Acyl-sn-glycero-3-phosphoethanolamine (n-C18:0) transporter via facilitated diffusion (periplasm) (2AGPE180tipp)
   2-Acyl-sn-glycero-3-phosphoethanolamine (n-C18:0) [periplasm] → 2-Acyl-sn-glycero-3-phosphoethanolamine (n-C18:0) [cytosol]
   Genes: UTI89_C3239

25. 2-Acyl-sn-glycero-3-phosphoethanolamine (n-C18:1) transporter via facilitated diffusion (periplasm) (2AGPE181tipp)
   2-Acyl-sn-glycero-3-phosphoethanolamine (n-C18:1) [periplasm] → 2-Acyl-sn-glycero-3-phosphoethanolamine (n-C18:1) [cytosol]
   Genes: UTI89_C3239

26. 2-Acyl-sn-glycero-3-phosphoglycerol (n-C12:0) transporter via facilitated diffusion (periplasm) (2AGPG120tipp)
   2-Acyl-sn-glycero-3-phosphoglycerol (n-C12:0) [periplasm] → 2-Acyl-sn-glycero-3-phosphoglycerol (n-C12:0) [cytosol]
   Genes: UTI89_C3239

27. 2-Acyl-sn-glycero-3-phosphoglycerol (n-C14:0) transporter via facilitated diffusion (periplasm) (2AGPG140tipp)
   2-Acyl-sn-glycero-3-phosphoglycerol (n-C14:0) [periplasm] → 2-Acyl-sn-glycero-3-phosphoglycerol (n-C14:0) [cytosol]
   Genes: UTI89_C3239

28. 2-Acyl-sn-glycero-3-phosphoglycerol (n-C14:1) transporter via facilitated diffusion (periplasm) (2AGPG141tipp)
   2-Acyl-sn-glycero-3-phosphoglycerol (n-C14:1) [periplasm] → 2-Acyl-sn-glycero-3-phosphoglycerol (n-C14:1) [cytosol]
   Genes: UTI89_C3239

29. 2-Acyl-sn-glycero-3-phosphoglycerol (n-C16:0) transporter via facilitated diffusion (periplasm) (2AGPG160tipp)
   2-Acyl-sn-glycero-3-phosphoglycerol (n-C16:0) [periplasm] → 2-Acyl-sn-glycero-3-phosphoglycerol (n-C16:0) [cytosol]
   Genes: UTI89_C3239

30. 2-Acyl-sn-glycero-3-phosphoglycerol (n-C16:1) transporter via facilitated diffusion (periplasm) (2AGPG161tipp)
   2-Acyl-sn-glycero-3-phosphoglycerol (n-C16:1) [periplasm] → 2-Acyl-sn-glycero-3-phosphoglycerol (n-C16:1) [cytosol]
   Genes: UTI89_C3239

31. 2-Acyl-sn-glycero-3-phosphoglycerol (n-C18:0) transporter via facilitated diffusion (periplasm) (2AGPG180tipp)
   2-Acyl-sn-glycero-3-phosphoglycerol (n-C18:0) [periplasm] → 2-Acyl-sn-glycero-3-phosphoglycerol (n-C18:0) [cytosol]
   Genes: UTI89_C3239

32. 2-Acyl-sn-glycero-3-phosphoglycerol (n-C18:1) transporter via facilitated diffusion (periplasm) (2AGPG181tipp)
   2-Acyl-sn-glycero-3-phosphoglycerol (n-C18:1) [periplasm] → 2-Acyl-sn-glycero-3-phosphoglycerol (n-C18:1) [cytosol]
   Genes: UTI89_C3239

33. 3-hydroxypropionate transport via proton symport (periplasm) (3HPPtpp)
   H+ [cytosol] + 3-Hydroxypropanoate [cytosol] → H+ [periplasm] + 3-Hydroxypropanoate [periplasm]

34. 5-Dehydro-D-gluconate transport via proton symport, reversible (periplasm) (5DGLCNt2rpp)
   H+ [periplasm] + 5-Dehydro-D-gluconate [periplasm] ⇌ 5-Dehydro-D-gluconate [cytosol] + H+ [cytosol]
   Genes: UTI89_C4872

35. 5-Methylthio-D-ribose transport via proton symport (periplasm) (5MTRtpp)
   H+ [cytosol] + 5-Methylthio-D-ribose [cytosol] → 5-Methylthio-D-ribose [periplasm] + H+ [periplasm]

36. acetoacetate transport via proton symport  (periplasm) (ACACt2pp)
   H+ [periplasm] + Acetoacetate [periplasm] ⇌ H+ [cytosol] + Acetoacetate [cytosol]
   Genes: UTI89_C2505

37. acetaldehyde reversible transport (periplasm) (ACALDtpp)
   Acetaldehyde [periplasm] ⇌ Acetaldehyde [cytosol]
   Genes: none (spontaneous)

38. N-Acetyl-D-glucosamine transport via PEP:Pyr PTS  (periplasm) (ACGAptspp)
   Phosphoenolpyruvate [cytosol] + N-Acetyl-D-glucosamine [periplasm] → Pyruvate [cytosol] + N-Acetyl-D-glucosamine 6-phosphate [cytosol]
   Genes: (UTI89_C2751 and UTI89_C1228 and UTI89_C2749 and UTI89_C2750) or (UTI89_C0674 and UTI89_C2749 and UTI89_C2750)

39. pyruvate reversible transport via proton symport (periplasm) (PYRt2rpp)
   Pyruvate [periplasm] + H+ [periplasm] ⇌ Pyruvate [cytosol] + H+ [cytosol]

40. N-acetyl-D-mannosamine transport via PTS  (periplasm) (ACMANAptspp)
   Phosphoenolpyruvate [cytosol] + N-Acetyl-D-mannosamine [periplasm] → Pyruvate [cytosol] + N-Acetyl-D-mannosamine 6-phosphate [cytosol]
   Genes: UTI89_C2014 and UTI89_C2015 and UTI89_C2017 and UTI89_C2749 and UTI89_C2750

41. N-acetylmuramate transport via PEP:Pyr PTS (periplasm) (ACMUMptspp)
   N-Acetylmuramate [periplasm] + Phosphoenolpyruvate [cytosol] → Pyruvate [cytosol] + N-acetylmuramate 6-phosphate [cytosol]
   Genes: UTI89_C2751 and UTI89_C2761 and UTI89_C2749 and UTI89_C2750

42. N-acetylneuraminate proton symport (periplasm) (ACNAMt2pp)
   N-Acetylneuraminate [periplasm] + H+ [periplasm] → H+ [cytosol] + N-Acetylneuraminate [cytosol]
   Genes: UTI89_C3654

43. O-Acetyl-L-serine export via facilitated transport (ACSERtpp)
   O-Acetyl-L-serine [cytosol] → O-Acetyl-L-serine [periplasm]
   Genes: UTI89_C2900 or UTI89_C1758

44. acetate reversible transport via proton symport (periplasm) (ACt2rpp)
   Acetate [periplasm] + H+ [periplasm] ⇌ H+ [cytosol] + Acetate [cytosol]

45. Na+/Acetate symport (periplasm) (ACt4pp)
   Acetate [periplasm] + Sodium [periplasm] → Sodium [cytosol] + Acetate [cytosol]
   Genes: UTI89_C4657

46. adenine transport via proton symport (reversible) (periplasm) (ADEt2rpp)
   H+ [periplasm] + Adenine [periplasm] ⇌ H+ [cytosol] + Adenine [cytosol]
   Genes: UTI89_C4199 or UTI89_C4220

47. adenosine transport in via proton symport (periplasm) (ADNt2pp)
   Adenosine [periplasm] + H+ [periplasm] → H+ [cytosol] + Adenosine [cytosol]
   Genes: UTI89_C3355 or UTI89_C2725

48. adenosine transport in via proton symport, reversible (periplasm) (ADNt2rpp)
   Adenosine [periplasm] + H+ [periplasm] ⇌ H+ [cytosol] + Adenosine [cytosol]
   Genes: UTI89_C2738

49. Adenosylcobalamin transport via ABC system (periplasm) (ADOCBLabcpp)
   ATP [cytosol] + Adenosylcobalamin [periplasm] + H2O [cytosol] → Phosphate [cytosol] + H+ [cytosol] + Adenosylcobalamin [cytosol] + ADP [cytosol]
   Genes: UTI89_C1904 and UTI89_C1902 and UTI89_C0174

50. 2-oxoglutarate reversible transport via symport (periplasm) (AKGt2rpp)
   2-Oxoglutarate [periplasm] + H+ [periplasm] ⇌ H+ [cytosol] + 2-Oxoglutarate [cytosol]
   Genes: UTI89_C2910

51. D-alanyl-D-alanine (DalaDala) transport via ABC system (periplasm) (ALAALAabcpp)
   ATP [cytosol] + D-Alanyl-D-alanine [periplasm] + H2O [cytosol] → Phosphate [cytosol] + ADP [cytosol] + H+ [cytosol] + D-Alanyl-D-alanine [cytosol]
   Genes: UTI89_C4082 and UTI89_C4081 and UTI89_C4080 and UTI89_C4079 and UTI89_C4078

52. L-alanine transport via ABC system (periplasm) (ALAabcpp)
   ATP [cytosol] + L-Alanine [periplasm] + H2O [cytosol] → Phosphate [cytosol] + H+ [cytosol] + L-Alanine [cytosol] + ADP [cytosol]
   Genes: UTI89_C3961 and UTI89_C3962 and UTI89_C3964 and UTI89_C3969 and UTI89_C3963

53. L-alanine reversible transport via proton symport (periplasm) (ALAt2rpp)
   L-Alanine [periplasm] + H+ [periplasm] ⇌ H+ [cytosol] + L-Alanine [cytosol]

54. L-alanine transport in via proton symport (periplasm) (ALAt2pp)
   L-Alanine [periplasm] + H+ [periplasm] → H+ [cytosol] + L-Alanine [cytosol]
   Genes: UTI89_C4817

55. L-alanine transport in via sodium symport (periplasm) (ALAt4pp)
   Sodium [periplasm] + L-Alanine [periplasm] → Sodium [cytosol] + L-Alanine [cytosol]
   Genes: UTI89_C0008

56. allantoin transport in via proton symport (periplasm) (ALLTNt2rpp)
   Allantoin [periplasm] + H+ [periplasm] ⇌ H+ [cytosol] + Allantoin [cytosol]
   Genes: UTI89_C0539

57. D-allose transport via ABC system (periplasm) (ALLabcpp)
   D-Allose [periplasm] + ATP [cytosol] + H2O [cytosol] → Phosphate [cytosol] + H+ [cytosol] + D-Allose [cytosol] + ADP [cytosol]
   Genes: UTI89_C4682 and UTI89_C4683 and alsC

58. aerobactin transport via ABC system (periplasm) (ARBTNabcpp)
   ATP [cytosol] + Aerobactin [periplasm] + H2O [cytosol] → Phosphate [cytosol] + H+ [cytosol] + Aerobactin [cytosol] + ADP [cytosol]
   Genes: UTI89_C0169 and UTI89_C0167 and UTI89_C0168

59. arbutin transport via PEP:Pyr PTS (periplasm) (ARBTptspp)
   Arbutin [periplasm] + Phosphoenolpyruvate [cytosol] → Pyruvate [cytosol] + Arbutin 6-phosphate [cytosol]
   Genes: (UTI89_C4273 and UTI89_C2749 and UTI89_C2750) or (UTI89_C3077 and UTI89_C2749 and UTI89_C2750)

60. L-ascorbate transport via PEP:Pyr PTS (periplasm) (ASCBptspp)
   L-Ascorbate [periplasm] + Phosphoenolpyruvate [cytosol] → Pyruvate [cytosol] + L-ascorbate-6-phosphate [cytosol]
   Genes: UTI89_C2749 and UTI89_C2750 and UTI89_C4795 and UTI89_C4794 and UTI89_C4793

61. L-asparagine transport via ABC system (periplasm) (ASNabcpp)
   ATP [cytosol] + H2O [cytosol] + L-Asparagine [periplasm] → Phosphate [cytosol] + H+ [cytosol] + L-Asparagine [cytosol] + ADP [cytosol]

62. L-asparagine reversible transport via proton symport (periplasm) (ASNt2rpp)
   H+ [periplasm] + L-Asparagine [periplasm] ⇌ H+ [cytosol] + L-Asparagine [cytosol]
   Genes: UTI89_C1672

63. L-aspartate transport via ABC system (periplasm) (ASPabcpp), EC 3.6.3.21
   ATP [cytosol] + H2O [cytosol] + L-Aspartate [periplasm] → L-Aspartate [cytosol] + ADP [cytosol] + H+ [cytosol] + Phosphate [cytosol]
   Genes: UTI89_C0651 and UTI89_C0650 and UTI89_C0649 and UTI89_C0648

64. L-aspartate transport in via proton symport (periplasm) reversible (ASPt2rpp)
   H+ [periplasm] + L-Aspartate [periplasm] ⇌ L-Aspartate [cytosol] + H+ [cytosol]

65. succinate:aspartate antiporter (periplasm) (SUCASPtpp)
   Succinate [cytosol] + L-Aspartate [periplasm] ⇌ L-Aspartate [cytosol] + Succinate [periplasm]
   Genes: UTI89_C4735 or UTI89_C4716 or UTI89_C0625 Closed in the default model.

66. succinate transport via proton symport (2 H) (periplasm) (SUCCt2_2pp)
   Succinate [periplasm] + 2 H+ [periplasm] → Succinate [cytosol] + 2 H+ [cytosol]
   Genes: UTI89_C4060

67. Citrate transport via succinate antiport (periplasm) (CITt7pp)
   Citrate [periplasm] + Succinate [cytosol] → Succinate [periplasm] + Citrate [cytosol]
   Genes: UTI89_C0614

68. citrate transport out via proton antiport (periplasm) (CITt3pp)
   Citrate [cytosol] + H+ [periplasm] → Citrate [periplasm] + H+ [cytosol]

69. Succintate transport via proton symport (3 H) (periplasm) (SUCCt2_3pp)
   Succinate [periplasm] + 3 H+ [periplasm] → Succinate [cytosol] + 3 H+ [cytosol]
   Genes: UTI89_C4716 or UTI89_C4735

70. succinate transport out via proton antiport (periplasm) (SUCCt3pp)
   Succinate [cytosol] + H+ [periplasm] → Succinate [periplasm] + H+ [cytosol]

71. succinate:fumarate antiporter (periplasm) (SUCFUMtpp)
   Succinate [cytosol] + Fumarate [periplasm] ⇌ Succinate [periplasm] + Fumarate [cytosol]
   Genes: UTI89_C4716 or UTI89_C0625 or UTI89_C4735 Closed in the default model.

72. succinate:malate antiporter (periplasm) (SUCMALtpp)
   Succinate [cytosol] + L-Malate [periplasm] ⇌ Succinate [periplasm] + L-Malate [cytosol]
   Genes: UTI89_C4735 or UTI89_C4716 or UTI89_C0625 Closed in the default model.

73. L-malate transport out via proton antiport (periplasm) (MALt3pp)
   L-Malate [cytosol] + H+ [periplasm] → H+ [cytosol] + L-Malate [periplasm]

74. Malate transport via proton symport (2 H) (periplasm) (MALt2_2pp)
   L-Malate [periplasm] + 2 H+ [periplasm] → 2 H+ [cytosol] + L-Malate [cytosol]
   Genes: UTI89_C4060

75. Malate transport via proton symport (3 H) (periplasm) (MALt2_3pp)
   L-Malate [periplasm] + 3 H+ [periplasm] → 3 H+ [cytosol] + L-Malate [cytosol]
   Genes: UTI89_C4716 or UTI89_C4735

76. succinate:D-tartrate antiporter (periplasm) (SUCTARTtpp)
   Succinate [cytosol] + D-tartrate [periplasm] ⇌ Succinate [periplasm] + D-tartrate [cytosol]
   Genes: UTI89_C4716 Closed in the default model.

77. Tartrate/succinate antiporter (periplasm) (TARTRt7pp)
   Succinate [cytosol] + L-tartrate [periplasm] ⇌ L-tartrate [cytosol] + Succinate [periplasm]
   Genes: UTI89_C3499

78. Aspartate transport via proton symport (2 H) (periplasm) (ASPt2_2pp)
   2 H+ [periplasm] + L-Aspartate [periplasm] → L-Aspartate [cytosol] + 2 H+ [cytosol]
   Genes: UTI89_C4060

79. L-asparate transport via proton symport (3 H) (periplasm) (ASPt2_3pp)
   3 H+ [periplasm] + L-Aspartate [periplasm] → L-Aspartate [cytosol] + 3 H+ [cytosol]
   Genes: UTI89_C4735 or UTI89_C4716

80. L-aspartate transport in via proton symport (periplasm) (ASPt2pp)
   H+ [periplasm] + L-Aspartate [periplasm] → L-Aspartate [cytosol] + H+ [cytosol]
   Genes: UTI89_C4668

81. beta-alanine transport in via proton symport (periplasm) (BALAt2pp)
   H+ [periplasm] + beta-Alanine [periplasm] → beta-Alanine [cytosol] + H+ [cytosol]
   Genes: UTI89_C4817

82. Biotin transport via proton symport (periplasm) (BTNt2ipp)
   Biotin [periplasm] + H+ [periplasm] → Biotin [cytosol] + H+ [cytosol]

83. butanesulfonate transport via ABC system (periplasm) (BUTSO3abcpp)
   ATP [cytosol] + butanesulfonate [periplasm] + H2O [cytosol] → Phosphate [cytosol] + H+ [cytosol] + butanesulfonate [cytosol] + ADP [cytosol]
   Genes: (UTI89_C1008 and UTI89_C1005 and UTI89_C1006) or (UTI89_C0384 and UTI89_C0385 and UTI89_C0386)

84. Butyrate transport via proton symport, reversible (periplasm) (BUTt2rpp)
   Butyrate (n-C4:0) [periplasm] + H+ [periplasm] ⇌ Butyrate (n-C4:0) [cytosol] + H+ [cytosol]
   Genes: UTI89_C2505

85. Cobinamide transport via ABC system (uptake, periplasm) (CBIuabcpp), EC 3.6.3.33
   ATP [cytosol] + Cobinamide [periplasm] + H2O [cytosol] → Cobinamide [cytosol] + H+ [cytosol] + Phosphate [cytosol] + ADP [cytosol]
   Genes: UTI89_C1904 and UTI89_C1902 and UTI89_C0174

86. Cob(1)alamin transport via ABC system (periplasm) (CBL1abcpp), EC 3.6.3.33
   ATP [cytosol] + Cob(I)alamin [periplasm] + H2O [cytosol] → Cob(I)alamin [cytosol] + Phosphate [cytosol] + H+ [cytosol] + ADP [cytosol]
   Genes: UTI89_C1904 and UTI89_C1902 and UTI89_C0174

87. L-Cysteinylglycine (Cys-Gly) transport via ABC system (periplasm) (CGLYabcpp)
   ATP [cytosol] + H2O [cytosol] + Cys-Gly [periplasm] → Phosphate [cytosol] + Cys-Gly [cytosol] + ADP [cytosol] + H+ [cytosol]
   Genes: UTI89_C4082 and UTI89_C4081 and UTI89_C4080 and UTI89_C4079 and UTI89_C4078

88. choline transport via ABC system (periplasm) (CHLabcpp)
   Choline [periplasm] + ATP [cytosol] + H2O [cytosol] → Phosphate [cytosol] + Choline [cytosol] + H+ [cytosol] + ADP [cytosol]
   Genes: UTI89_C2401 and UTI89_C2402 and UTI89_C2403 and UTI89_C2404

89. choline transport via proton symport (periplasm) (CHLt2pp)
   Choline [periplasm] + H+ [periplasm] → Choline [cytosol] + H+ [cytosol]
   Genes: UTI89_C0343

90. chitobiose transport via PEP:Pyr PTS (periplasm) (CHTBSptspp)
   N,N'-diacetylchitobiose [periplasm] + Phosphoenolpyruvate [cytosol] → diacetylchitobiose-6-phosphate [cytosol] + Pyruvate [cytosol]
   Genes: UTI89_C2750

91. CO2 transporter via diffusion (periplasm) (CO2tpp)
   CO2 [periplasm] ⇌ CO2 [cytosol]
   Genes: none (spontaneous)

92. coprogen transport via ABC system (periplasm) (CPGNabcpp)
   ATP [cytosol] + coprogen [periplasm] + H2O [cytosol] → Phosphate [cytosol] + H+ [cytosol] + coprogen [cytosol] + ADP [cytosol]
   Genes: UTI89_C0169 and UTI89_C0167 and UTI89_C0168

93. L-carnitine transport via ABC system (periplasm) (CRNabcpp)
   L-Carnitine [periplasm] + ATP [cytosol] + H2O [cytosol] → Phosphate [cytosol] + H+ [cytosol] + L-Carnitine [cytosol] + ADP [cytosol]
   Genes: UTI89_C3037 and UTI89_C3038 and UTI89_C3039

94. L-carnitine outward transport (H+ antiport) (CRNt2rpp)
   H+ [periplasm] + L-Carnitine [periplasm] ⇌ H+ [cytosol] + L-Carnitine [cytosol]
   Genes: UTI89_C4705

95. Carnitine/butyrobetaine antiporter (periplasm) (CRNt7pp)
   L-Carnitine [periplasm] + gamma-butyrobetaine [cytosol] → L-Carnitine [cytosol] + gamma-butyrobetaine [periplasm]
   Genes: UTI89_C0046

96. cytosine transport in via proton symport (periplasm) (CSNt2pp)
   Cytosine [periplasm] + H+ [periplasm] → H+ [cytosol] + Cytosine [cytosol]
   Genes: UTI89_C0367

97. crotonobetaine transport via ABC system (periplasm) (CTBTabcpp)
   ATP [cytosol] + crotonobetaine [periplasm] + H2O [cytosol] → Phosphate [cytosol] + H+ [cytosol] + crotonobetaine [cytosol] + ADP [cytosol]
   Genes: UTI89_C3037 and UTI89_C3038 and UTI89_C3039

98. cronobetaine outward transport (H+ antiport) (CTBTt2rpp)
   crotonobetaine [periplasm] + H+ [periplasm] ⇌ H+ [cytosol] + crotonobetaine [cytosol]
   Genes: UTI89_C4705

99. D-cysteine uptake via ABC system (periplasm) (CYSDabcpp)
   ATP [cytosol] + D-Cysteine [periplasm] + H2O [cytosol] → D-Cysteine [cytosol] + Phosphate [cytosol] + H+ [cytosol] + ADP [cytosol]

100. cytidine transport in via proton symport (periplasm) (CYTDt2pp)
   Cytidine [periplasm] + H+ [periplasm] → Cytidine [cytosol] + H+ [cytosol]
   Genes: UTI89_C2725 or UTI89_C3355

101. cytidine transport in via proton symport, reversible (periplasm) (CYTDt2rpp)
   Cytidine [periplasm] + H+ [periplasm] ⇌ Cytidine [cytosol] + H+ [cytosol]
   Genes: UTI89_C2738

102. D-lactate transport via proton symport (periplasm) (D-LACt2pp)
   D-Lactate [periplasm] + H+ [periplasm] ⇌ H+ [cytosol] + D-Lactate [cytosol]
   Genes: UTI89_C3391

103. deoxyadenosine transport in via proton symport (periplasm) (DADNt2pp)
   Deoxyadenosine [periplasm] + H+ [periplasm] → Deoxyadenosine [cytosol] + H+ [cytosol]
   Genes: UTI89_C3355 or UTI89_C2725

104. D-alanine transport in via proton symport (periplasm) (DALAt2pp)
   H+ [periplasm] + D-Alanine [periplasm] → H+ [cytosol] + D-Alanine [cytosol]
   Genes: UTI89_C4817

105. M-diaminopimelic acid ABC transport (periplasm) (DAPabcpp)
   meso-2,6-Diaminoheptanedioate [periplasm] + ATP [cytosol] + H2O [cytosol] → Phosphate [cytosol] + meso-2,6-Diaminoheptanedioate [cytosol] + H+ [cytosol] + ADP [cytosol]

106. deoxycytidine transport in via proton symport (periplasm) (DCYTt2pp)
   Deoxycytidine [periplasm] + H+ [periplasm] → Deoxycytidine [cytosol] + H+ [cytosol]
   Genes: UTI89_C2725 or UTI89_C3355

107. 2-dehydro-3-deoxy-D-gluconate transport via proton symport, reversible (periplasm) (DDGLCNt2rpp)
   H+ [periplasm] + 2-Dehydro-3-deoxy-D-gluconate [periplasm] ⇌ 2-Dehydro-3-deoxy-D-gluconate [cytosol] + H+ [cytosol]
   Genes: UTI89_C4493

108. deoxyguanosine transport in via proton symport (periplasm) (DGSNt2pp)
   Deoxyguanosine [periplasm] + H+ [periplasm] → H+ [cytosol] + Deoxyguanosine [cytosol]
   Genes: UTI89_C3355

109. Dihydroxyacetone transport via facilitated diffusion (periplasm) (DHAtpp)
   Dihydroxyacetone [periplasm] ⇌ Dihydroxyacetone [cytosol]

110. deoxyinosine transport in via proton symport (periplasm) (DINSt2pp)
   Deoxyinosine [periplasm] + H+ [periplasm] → H+ [cytosol] + Deoxyinosine [cytosol]
   Genes: UTI89_C3355

111. Dimethyl sulfoxide transport via diffusion (periplasm) (DMSOtpp)
   Dimethyl sulfoxide [periplasm] ⇌ Dimethyl sulfoxide [cytosol]
   Genes: none (spontaneous)

112. D-serine transport in via proton symport (periplasm) (DSERt2pp)
   D-Serine [periplasm] + H+ [periplasm] → H+ [cytosol] + D-Serine [cytosol]
   Genes: UTI89_C4817

113. deoxyuridine transport in via proton symport (periplasm) (DURIt2pp)
   H+ [periplasm] + Deoxyuridine [periplasm] → H+ [cytosol] + Deoxyuridine [cytosol]
   Genes: UTI89_C3355 or UTI89_C2725

114. ethanolamine transport in via proton symport (ETHAt2pp)
   H+ [periplasm] + Ethanolamine [periplasm] → Ethanolamine [cytosol] + H+ [cytosol]

115. ethanesulfonate transport via ABC system (periplasm) (ETHSO3abcpp)
   ATP [cytosol] + H2O [cytosol] + ethanesulfonate [periplasm] → Phosphate [cytosol] + ethanesulfonate [cytosol] + ADP [cytosol] + H+ [cytosol]
   Genes: UTI89_C1008 and UTI89_C1005 and UTI89_C1006

116. ethanol reversible transport via diffusion (periplasm) (ETOHtrpp)
   Ethanol [periplasm] ⇌ Ethanol [cytosol]
   Genes: none (spontaneous)

117. Fructose-6-phosphate transport via phosphate antiport (periplasm) (F6Pt6_2pp)
   2 Phosphate [cytosol] + D-Fructose 6-phosphate [periplasm] → D-Fructose 6-phosphate [cytosol] + 2 Phosphate [periplasm]
   Genes: UTI89_C4222

118. formaldehyde transport via diffusion (periplasm) (FALDtpp)
   Formaldehyde [periplasm] ⇌ Formaldehyde [cytosol]
   Genes: none (spontaneous)

119. enterochelin transport (secretion) (FEENTERtpp)
   H+ [periplasm] + Enterochelin [cytosol] → H+ [cytosol] + Enterochelin [periplasm]
   Genes: UTI89_C0593

120. Fructose transport via PEP:Pyr PTS (f6p generating) (periplasm) (FRUpts2pp)
   D-Fructose [periplasm] + Phosphoenolpyruvate [cytosol] → D-Fructose 6-phosphate [cytosol] + Pyruvate [cytosol]
   Genes: UTI89_C2014 and UTI89_C2015 and UTI89_C2017 and UTI89_C2749 and UTI89_C2750

121. D-fructose transport via PEP:Pyr PTS (periplasm) (FRUptspp)
   D-Fructose [periplasm] + Phosphoenolpyruvate [cytosol] → D-Fructose 1-phosphate [cytosol] + Pyruvate [cytosol]
   Genes: UTI89_C2442 and UTI89_C2444 and UTI89_C2749 and UTI89_C2750

122. L-fucose transport via proton symport (periplasm) (FUCtpp)
   H+ [periplasm] + L-Fucose [periplasm] ⇌ L-Fucose [cytosol] + H+ [cytosol]
   Genes: UTI89_C3173

123. Fumarate transport via proton symport (2 H) (periplasm) (FUMt2_2pp)
   Fumarate [periplasm] + 2 H+ [periplasm] → Fumarate [cytosol] + 2 H+ [cytosol]
   Genes: UTI89_C4060

124. Fumarate transport via proton symport (3 H) (periplasm) (FUMt2_3pp)
   Fumarate [periplasm] + 3 H+ [periplasm] → Fumarate [cytosol] + 3 H+ [cytosol]
   Genes: UTI89_C4735 or UTI89_C4716 or UTI89_C0625

125. sn-glycerol-3-phosphocholine transport via ABC system (periplasm) (G3PCabcpp)
   ATP [cytosol] + sn-Glycero-3-phosphocholine [periplasm] + H2O [cytosol] → Phosphate [cytosol] + H+ [cytosol] + sn-Glycero-3-phosphocholine [cytosol] + ADP [cytosol]
   Genes: UTI89_C3959 and UTI89_C3960 and UTI89_C3957 and UTI89_C3958

126. sn-glycerol-3-phosphoethanolamine transport via ABC system (periplasm) (G3PEabcpp)
   sn-Glycero-3-phosphoethanolamine [periplasm] + ATP [cytosol] + H2O [cytosol] → Phosphate [cytosol] + ADP [cytosol] + H+ [cytosol] + sn-Glycero-3-phosphoethanolamine [cytosol]
   Genes: UTI89_C3959 and UTI89_C3960 and UTI89_C3957 and UTI89_C3958

127. sn-glycerol-3-phosphoglycerol transport via ABC system (periplasm) (G3PGabcpp)
   Glycerophosphoglycerol [periplasm] + ATP [cytosol] + H2O [cytosol] → Glycerophosphoglycerol [cytosol] + H+ [cytosol] + ADP [cytosol] + Phosphate [cytosol]
   Genes: UTI89_C3959 and UTI89_C3960 and UTI89_C3957 and UTI89_C3958

128. sn-glycerol-3-phosphoethanolamine transport via ABC system (periplasm) (G3PIabcpp)
   ATP [cytosol] + H2O [cytosol] + sn-Glycero-3-phospho-1-inositol [periplasm] → Phosphate [cytosol] + sn-Glycero-3-phospho-1-inositol [cytosol] + H+ [cytosol] + ADP [cytosol]
   Genes: UTI89_C3959 and UTI89_C3960 and UTI89_C3957 and UTI89_C3958

129. sn-glycerol-3-phosphoserine transport via ABC system (periplasm) (G3PSabcpp)
   ATP [cytosol] + H2O [cytosol] + Glycerophosphoserine [periplasm] → Glycerophosphoserine [cytosol] + Phosphate [cytosol] + ADP [cytosol] + H+ [cytosol]
   Genes: UTI89_C3959 and UTI89_C3960 and UTI89_C3957 and UTI89_C3958

130. Glucose-6-phosphate transport via phosphate antiport (periplasm) (G6Pt6_2pp)
   2 Phosphate [cytosol] + D-Glucose 6-phosphate [periplasm] → D-Glucose 6-phosphate [cytosol] + 2 Phosphate [periplasm]
   Genes: UTI89_C4222

131. D-galactonate transport via proton symport (periplasm) (GALCTNt2pp)
   H+ [periplasm] + D-Galactonate [periplasm] → D-Galactonate [cytosol] + H+ [cytosol]
   Genes: UTI89_C4242

132. D-galactarte transport via proton symport, reversible (periplasm) (GALCTt2rpp)
   D-Galactarate [periplasm] + H+ [periplasm] ⇌ H+ [cytosol] + D-Galactarate [cytosol]
   Genes: UTI89_C3159 or UTI89_C3558

133. Galactitol transport via PEP:Pyr PTS (periplasm) (GALTptspp)
   Galactitol [periplasm] + Phosphoenolpyruvate [cytosol] → Pyruvate [cytosol] + Galactitol 1-phosphate [cytosol]
   Genes: UTI89_C2367 and UTI89_C2366 and UTI89_C2365 and UTI89_C2749 and UTI89_C2750

134. D-galacturonate transport via proton symport, reversible (periplasm) (GALURt2rpp)
   H+ [periplasm] + D-Galacturonate [periplasm] ⇌ H+ [cytosol] + D-Galacturonate [cytosol]
   Genes: UTI89_C3531

135. D-galactose transport via ABC system (periplasm) (GALabcpp), EC 3.6.3.17
   ATP [cytosol] + H2O [cytosol] + D-Galactose [periplasm] → Phosphate [cytosol] + D-Galactose [cytosol] + H+ [cytosol] + ADP [cytosol]
   Genes: (UTI89_C2422 and UTI89_C2423 and UTI89_C2421) or (UTI89_C4835 and UTI89_C4832 and UTI89_C4833 and UTI89_C4834)

136. D-galactose transport in via proton symport (periplasm) (GALt2pp)
   D-Galactose [periplasm] + H+ [periplasm] → D-Galactose [cytosol] + H+ [cytosol]
   Genes: UTI89_C3332

137. D-Glucosamine 6-phosphate transport via phosphate antiport (periplasm) (GAM6Pt6_2pp)
   2 Phosphate [cytosol] + D-Glucosamine 6-phosphate [periplasm] → D-Glucosamine 6-phosphate [cytosol] + 2 Phosphate [periplasm]
   Genes: UTI89_C4222

138. D-glucosamine transport via PEP:Pyr PTS (periplasm) (GAMptspp)
   D-Glucosamine [periplasm] + Phosphoenolpyruvate [cytosol] → Pyruvate [cytosol] + D-Glucosamine 6-phosphate [cytosol]
   Genes: UTI89_C2014 and UTI89_C2015 and UTI89_C2017 and UTI89_C2749 and UTI89_C2750

139. D-gluconate transport via proton symport, reversible (periplasm) (GLCNt2rpp)
   D-Gluconate [periplasm] + H+ [periplasm] ⇌ D-Gluconate [cytosol] + H+ [cytosol]
   Genes: UTI89_C3944 or UTI89_C3916 or UTI89_C4872

140. D-glucarate transport via proton symport, reversible (periplasm) (GLCRt2rpp)
   H+ [periplasm] + D-Glucarate [periplasm] ⇌ D-Glucarate [cytosol] + H+ [cytosol]
   Genes: UTI89_C3558 or UTI89_C3159

141. D-glucuronate transport via proton symport, reversible (periplasm) (GLCURt2rpp)
   H+ [periplasm] + D-Glucuronate [periplasm] ⇌ H+ [cytosol] + D-Glucuronate [cytosol]
   Genes: UTI89_C4493 or UTI89_C3531

142. D-glucose transport via ABC system (periplasm) (GLCabcpp), EC 3.6.3.17
   ATP [cytosol] + D-Glucose [periplasm] + H2O [cytosol] → Phosphate [cytosol] + H+ [cytosol] + ADP [cytosol] + D-Glucose [cytosol]
   Genes: UTI89_C2422 and UTI89_C2423 and UTI89_C2421

143. D-glucose transport via PEP:Pyr PTS (periplasm) (GLCptspp)
   D-Glucose [periplasm] + Phosphoenolpyruvate [cytosol] → Pyruvate [cytosol] + D-Glucose 6-phosphate [cytosol]
   Genes: (UTI89_C2751 and UTI89_C1809 and UTI89_C2749 and UTI89_C2750) or (UTI89_C2751 and UTI89_C1228 and UTI89_C2749 and UTI89_C2750) or (UTI89_C2014 and UTI89_C2015 and UTI89_C2017 and UTI89_C2749 and UTI89_C2750)

144. D-glucose transport in via proton symport (periplasm) (GLCt2pp)
   D-Glucose [periplasm] + H+ [periplasm] → H+ [cytosol] + D-Glucose [cytosol]
   Genes: UTI89_C3332

145. L-glutamine transport via ABC system (periplasm) (GLNabcpp), EC 3.6.3.21
   ATP [cytosol] + L-Glutamine [periplasm] + H2O [cytosol] → Phosphate [cytosol] + L-Glutamine [cytosol] + H+ [cytosol] + ADP [cytosol]
   Genes: UTI89_C0814 and UTI89_C0813 and UTI89_C0812

146. L-glutamate transport via ABC system (periplasm) (GLUabcpp), EC 3.6.3.21
   ATP [cytosol] + L-Glutamate [periplasm] + H2O [cytosol] → Phosphate [cytosol] + ADP [cytosol] + H+ [cytosol] + L-Glutamate [cytosol]
   Genes: UTI89_C0651 and UTI89_C0650 and UTI89_C0649 and UTI89_C0648

147. 4-aminobutyrate/glutamate antiport (periplasm) (GLUABUTt7pp)
   4-Aminobutanoate [cytosol] + L-Glutamate [periplasm] ⇌ L-Glutamate [cytosol] + 4-Aminobutanoate [periplasm]
   Genes: UTI89_C1706

148. 4-aminobutyrate transport in via proton symport (periplasm) (ABUTt2pp)
   4-Aminobutanoate [periplasm] + H+ [periplasm] → 4-Aminobutanoate [cytosol] + H+ [cytosol]
   Genes: UTI89_C3018

149. L-glutamate transport via proton symport, reversible (periplasm) (GLUt2rpp)
   L-Glutamate [periplasm] + H+ [periplasm] ⇌ H+ [cytosol] + L-Glutamate [cytosol]
   Genes: UTI89_C4668

150. Na+/glutamate symport (periplasm) (GLUt4pp)
   L-Glutamate [periplasm] + Sodium [periplasm] → Sodium [cytosol] + L-Glutamate [cytosol]
   Genes: UTI89_C4198

151. Glyceraldehyde facilitated diffusion (periplasm) (GLYALDtpp)
   D-Glyceraldehyde [periplasm] ⇌ D-Glyceraldehyde [cytosol]
   Genes: UTI89_C4511

152. Glycine betaine transport via ABC system (periplasm) (GLYBabcpp)
   ATP [cytosol] + H2O [cytosol] + Glycine betaine [periplasm] → Phosphate [cytosol] + H+ [cytosol] + ADP [cytosol] + Glycine betaine [cytosol]
   Genes: UTI89_C2401 and UTI89_C2402 and UTI89_C2403 and UTI89_C2404

153. Glycine betaine transport via proton symport (periplasm) (GLYBt2pp)
   H+ [periplasm] + Glycine betaine [periplasm] → Glycine betaine [cytosol] + H+ [cytosol]
   Genes: UTI89_C4705

154. sn-Glycerol 2-phosphate transport via ABC system (periplasm) (GLYC2Pabcpp)
   ATP [cytosol] + Glycerol 2-phosphate [periplasm] + H2O [cytosol] → Phosphate [cytosol] + ADP [cytosol] + H+ [cytosol] + Glycerol 2-phosphate [cytosol]
   Genes: UTI89_C3959 and UTI89_C3960 and UTI89_C3957 and UTI89_C3958

155. sn-Glycerol 3-phosphate transport via ABC system (periplasm) (GLYC3Pabcpp), EC 3.6.3.20
   ATP [cytosol] + Glycerol 3-phosphate [periplasm] + H2O [cytosol] → Phosphate [cytosol] + Glycerol 3-phosphate [cytosol] + H+ [cytosol] + ADP [cytosol]
   Genes: UTI89_C3959 and UTI89_C3960 and UTI89_C3957 and UTI89_C3958

156. Glycerol-3-phosphate : phosphate antiporter (periplasm) (GLYC3Pt6pp)
   Phosphate [cytosol] + Glycerol 3-phosphate [periplasm] → Glycerol 3-phosphate [cytosol] + Phosphate [periplasm]
   Genes: UTI89_C2520

157. D-glycerate transport via proton symport, reversible (periplasm) (GLYCAt2rpp)
   H+ [periplasm] + (R)-Glycerate [periplasm] ⇌ (R)-Glycerate [cytosol] + H+ [cytosol]
   Genes: UTI89_C3159 or UTI89_C3558

158. glycolate transport via proton symport, reversible (periplasm) (GLYCLTt2rpp)
   Glycolate [periplasm] + H+ [periplasm] ⇌ H+ [cytosol] + Glycolate [cytosol]
   Genes: UTI89_C3391

159. glycolate transport via sodium symport (periplasm) (GLYCLTt4pp)
   Sodium [periplasm] + Glycolate [periplasm] → Sodium [cytosol] + Glycolate [cytosol]
   Genes: UTI89_C4657

160. glycerol transport via channel (periplasm) (GLYCtpp)
   Glycerol [cytosol] ⇌ Glycerol [periplasm]
   Genes: UTI89_C4511 (can also be spontaneous)

161. glycine transport in via proton symport (periplasm) (GLYt2pp)
   Glycine [periplasm] + H+ [periplasm] → Glycine [cytosol] + H+ [cytosol]
   Genes: UTI89_C4817

162. glycine reversible transport via proton symport (periplasm) (GLYt2rpp)
   Glycine [periplasm] + H+ [periplasm] ⇌ Glycine [cytosol] + H+ [cytosol]

163. glycine transport in via sodium symport (periplasm) (GLYt4pp)
   Sodium [periplasm] + Glycine [periplasm] → Sodium [cytosol] + Glycine [cytosol]
   Genes: UTI89_C0008

164. guanosine transport in via proton symport (periplasm) (GSNt2pp)
   Guanosine [periplasm] + H+ [periplasm] → Guanosine [cytosol] + H+ [cytosol]
   Genes: UTI89_C3355

165. guanine transport in via proton symport (periplasm) (GUAt2pp)
   Guanine [periplasm] + H+ [periplasm] → Guanine [cytosol] + H+ [cytosol]
   Genes: UTI89_C4199

166. Guanine transport via diffusion (periplasm) (GUAtpp)
   Guanine [periplasm] ⇌ Guanine [cytosol]

167. H2O transport via diffusion (periplasm) (H2Otpp)
   H2O [periplasm] ⇌ H2O [cytosol]
   Genes: UTI89_C0878 (can also be spontaneous)

168. h2s transport (periplasm) (H2St1pp)
   Hydrogen sulfide [cytosol] → Hydrogen sulfide [periplasm]
   Genes: none (spontaneous)

169. hydrogen transport diffusion (periplasm) (H2tpp)
   H2 [periplasm] ⇌ H2 [cytosol]
   Genes: none (spontaneous)